Glycolysis/gluconeogenesis in Campylobacter jejuni subsp jejuni 2008 988
Subsystem of AGORA2 Campylobacter jejuni subsp jejuni 2008 988, a genome-scale metabolic model of Campylobacter jejuni subsp jejuni 2008 988, version 2.01. It holds 20 reactions and 26 genes.

- Ethanol + Nicotinamide adenine dinucleotide <-> Acetaldehyde + proton + Nicotinamide adenine dinucleotide - reduced in the cytosol. alcohol dehydrogenase (ethanol) (EC 1.1.1.1, 1.1.1.71), encoded by (CJE154_RS00930 or WP_002864264.1) or (WP_002864264.1 or CJE154_RS00930). Rhea 25293; KEGG R00754; MetaNetX MNXR95725.
- Acetaldehyde + Water + Nicotinamide adenine dinucleotide -> Acetate + 2 proton + Nicotinamide adenine dinucleotide - reduced in the cytosol. Aldehyde Dehydrogenase (Acetaldehyde, NAD) (EC 1.2.1.3, 1.2.1.5), encoded by WP_002871645.1. Rhea 25297; KEGG R00710; MetaNetX MNXR95749.
- Acetate + ATP + Coenzyme A -> Acetyl-CoA + AMP + Diphosphate in the cytosol. Acetyl Coenzyme A Synthetase (EC 6.2.1.1), encoded by WP_002851288.1 or CJE154_RS00990. Rhea 23179; KEGG R00235; MetaNetX MNXR95413.
- D-Glycerate 2-phosphate <-> Water + Phosphoenolpyruvate in the cytosol. Enolase (EC 4.2.1.11), encoded by CJE154_RS07875. Rhea 10167; KEGG R00658; MetaNetX MNXR97932.
- ADP + proton + Phosphoenolpyruvate -> ATP + Pyruvate in the cytosol. Pyruvate Kinase (EC 2.7.1.40), encoded by CJE154_RS08515 or WP_002872087.1. Rhea 18160; KEGG R00200; MetaNetX MNXR103371.
- L-lactate + Nicotinamide adenine dinucleotide <-> proton + Nicotinamide adenine dinucleotide - reduced + Pyruvate in the cytosol. L-Lactate Dehydrogenase (EC 1.1.1.27), encoded by (CJE154_RS05930 or WP_002871692.1) or (WP_002871692.1 or CJE154_RS05930). Rhea 23447; KEGG R00703; MetaNetX MNXR101040.
- ATP + Water + Pyruvate -> AMP + 2 proton + Phosphoenolpyruvate + hydrogenphosphate in the cytosol. phosphoenolpyruvate synthase (EC 2.7.9.2), encoded by CJE154_RS06780. MetaNetX MNXR4414.
- D-Fructose 1,6-bisphosphate <-> Dihydroxyacetone phosphate + Glyceraldehyde 3-phosphate in the cytosol. Fructose-Bisphosphate Aldolase (EC 4.1.2.13), encoded by CJE154_RS02135. Rhea 14732; KEGG R01068; MetaNetX MNXR99459.
- Dihydroxyacetone phosphate <-> Glyceraldehyde 3-phosphate in the cytosol. Triose-Phosphate Isomerase (EC 5.3.1.1), encoded by CJE154_RS06865 or WP_002871870.1. KEGG R01015; MetaNetX MNXR104918.
- Glyceraldehyde 3-phosphate + Nicotinamide adenine dinucleotide + hydrogenphosphate <-> 3-Phospho-D-glyceroyl phosphate + proton + Nicotinamide adenine dinucleotide - reduced in the cytosol. Glyceraldehyde-3-Phosphate Dehydrogenase (EC 1.2.1.12, 1.2.1.59), encoded by CJE154_RS06855. Rhea 10303; KEGG R01061; MetaNetX MNXR100040.
- 3-Phospho-D-glyceroyl phosphate <-> 2,3-bisphosphonato-D-glycerate(5-) + proton in the cytosol. Diphosphoglyceromutase (EC 5.4.2.4), encoded by CJE154_RS06835. MetaNetX MNXR97765.
- 3-Phospho-D-glycerate + ATP <-> 3-Phospho-D-glyceroyl phosphate + ADP in the cytosol. Phosphoglycerate Kinase (EC 2.7.2.3), encoded by CJE154_RS06860 or WP_002871986.1. Rhea 14804; KEGG R01512; MetaNetX MNXR102538.
- D-Fructose 1,6-bisphosphate + Water -> D-Fructose 6-phosphate + hydrogenphosphate in the cytosol. Fructose-Bisphosphatase (EC 3.1.3.11), encoded by CJE154_RS02330 or CJE154_RS08700. MetaNetX MNXR99465.
- beta-D-glucose 6-phosphate <-> D-Fructose 6-phosphate in the cytosol. beta-D-Glucose 6-phosphate ketol-isomerase (EC 5.3.1.9), encoded by CJE154_RS01000 or WP_002895945.1. MetaNetX MNXR82946.
- D-Glucose 6-phosphate <-> D-Fructose 6-phosphate in the cytosol. Glucose-6-Phosphate Isomerase (EC 5.3.1.9), encoded by WP_002895945.1 or CJE154_RS01000. MetaNetX MNXR102535.
- GTP + Oxaloacetate -> Carbon dioxide + GDP + Phosphoenolpyruvate in the cytosol. Phosphoenolpyruvate Carboxykinase (GTP) (EC 4.1.1.32), encoded by CJE154_RS02240. MetaNetX MNXR69652.
- D-Glycerate 2-phosphate <-> 3-Phospho-D-glycerate in the cytosol. Phosphoglycerate Mutase (EC 5.4.2.1, 5.4.2.11, 5.4.2.12), encoded by WP_002852934.1 or (CJE154_RS05595 or WP_002871632.1). Rhea 15904; KEGG R01518; MetaNetX MNXR102547.
- D-Glucose 1-phosphate <-> D-Glucose 6-phosphate in the cytosol. Phosphoglucomutase (EC 5.4.2.2, 5.4.2.5, 5.4.2.8), encoded by CJE154_RS06835. KEGG R08639; MetaNetX MNXR102548.
- D-Glucose 6-phosphate <-> beta-D-glucose 6-phosphate in the cytosol. alpha-D-Glucose 6-phosphate ketol-isomerase (EC 5.3.1.9), encoded by CJE154_RS01000 or WP_002895945.1. MetaNetX MNXR69084.
- D-Glyceraldehyde + Water + Nicotinamide adenine dinucleotide <-> D-glycerate + 2 proton + Nicotinamide adenine dinucleotide - reduced in the cytosol. D-Glyceraldehyde:NAD+ Oxidoreductase Ec:1.2.1.3, encoded by WP_002871645.1. MetaNetX MNXR2740.

Genes: WP_002851288.1, CJE154_RS00990, CJE154_RS00930, WP_002864264.1, WP_002871645.1, CJE154_RS06835, CJE154_RS07875, CJE154_RS02135, CJE154_RS02330, CJE154_RS08700, CJE154_RS01000, WP_002895945.1, CJE154_RS06855, CJE154_RS05930, WP_002871692.1, CJE154_RS02240, CJE154_RS06860, WP_002871986.1, WP_002852934.1, CJE154_RS05595, WP_002871632.1, CJE154_RS06780, CJE154_RS08515, WP_002872087.1, CJE154_RS06865, WP_002871870.1